Cardiolipin Biosynthesis CL(20:4(5Z,8Z,11Z,14Z)/14:0/16:0/18:1(9Z)) (SMP0672269)

Organism: Rattus norvegicus
Category: Metabolite Pathway / Metabolic
Propagated by homology from SMP0229181

Summary:
Cardiolipin (CL) is an important component of the inner mitochondrial membrane where it constitutes about 20% of the total lipid composition. It is essential for the optimal function of numerous enzymes that are involved in mitochondrial energy metabolism (Wikipedia). Cardiolipin biosynthesis occurs mainly in the mitochondria, but there also exists an alternative synthesis route for CDP-diacylglycerol that takes place in the endoplasmic reticulum. This second route may supplement this pathway. All membrane-localized enzymes are coloured dark green in the image. First, dihydroxyacetone phosphate (or glycerone phosphate) from glycolysis is used by the cytosolic enzyme glycerol-3-phosphate dehydrogenase [NAD(+)] to synthesize sn-glycerol 3-phosphate. Second, the mitochondrial outer membrane enzyme glycerol-3-phosphate acyltransferase esterifies an acyl-group to the sn-1 position of sn-glycerol 3-phosphate to form 1-acyl-sn-glycerol 3-phosphate (lysophosphatidic acid or LPA). Third, the enzyme 1-acyl-sn-glycerol-3-phosphate acyltransferase converts LPA into phosphatidic acid (PA or 1,2-diacyl-sn-glycerol 3-phosphate) by esterifying an acyl-group to the sn-2 position of the glycerol backbone. PA is then transferred to the inner mitochondrial membrane to continue cardiolipin synthesis. Fourth, magnesium-dependent phosphatidate cytidylyltransferase catalyzes the conversion of PA into CDP-diacylglycerol. Fifth, CDP-diacylglycerol--glycerol-3-phosphate 3-phosphatidyltransferase synthesizes phosphatidylglycerophosphate (PGP). Sixth, phosphatidylglycerophosphatase and protein-tyrosine phosphatase dephosphorylates PGP to form phosphatidylglycerol (PG). Last, cardiolipin synthase catalyzes the synthesis of cardiolipin by transferring a phosphatidyl group from a second CDP-diacylglycerol to PG. It requires a divalent metal cation cofactor.

References:
PMID 15057822, PMID 22673903, PMID 15489334, PMID 15632090